One subsystem of iCce806 (desmondlun/MOST), a genome-scale metabolic model of an organism or community that the file does not name: 19 reactions and 11 genes.

1. acetohydroxy acid isomeroreductase, EC 1.1.1.86
   S 2 Acetolactate + H+ + Nicotinamide adenine dinucleotide phosphate reduced => R 2 3 Dihydroxy 3 methylbutanoate + Nicotinamide adenine dinucleotide phosphate  (cytosol)
   Genes: cce_2120

2. dihydroxy acid dehydratase 2 3 dihydroxy 3 methylbutanoate, EC 4.2.1.9
   R 2 3 Dihydroxy 3 methylbutanoate => 3 Methyl 2 oxobutanoate + H2O  (cytosol)
   Genes: cce_4400

3. 2 isopropylmalate synthase, EC 4.1.3.12
   3 Methyl 2 oxobutanoate + Acetyl CoA + H2O => 3 Carboxy 3 hydroxy 4 methylpentanoate + Coenzyme A + H+  (cytosol)
   Genes: (cce_4008) or (cce_0248)

4. 2 isopropylmalate hydratase
   2 Isopropylmaleate + H2O <=> 3 Carboxy 3 hydroxy 4 methylpentanoate  (cytosol)
   Genes: cce_3504 and cce_4582

5. valine_transaminase, EC 2.6.1.42
   2 Oxoglutarate + L Valine <=> 3 Methyl 2 oxobutanoate + L Glutamate  (cytosol)
   Genes: cce_1614

6. isoleucine_transaminase, EC 2.6.1.42
   2 Oxoglutarate + L Isoleucine <=> S 3 Methyl 2 oxopentanoate + L Glutamate  (cytosol)
   Genes: cce_1614

7. leucine_transaminase, EC 2.6.1.42
   2 Oxoglutarate + L Leucine <=> 4 Methyl 2 oxopentanoate + L Glutamate  (cytosol)
   Genes: cce_1614

8. citramalate_synthase
   Acetyl CoA + H2O + Pyruvate => Citramalate + Coenzyme A + H+  (cytosol)
   Genes: (cce_0248) or (cce_4008)

9. 2 Methylmalate hydro lyase, EC 4.2.1.35
   Citramalate <=> 2 Methylmaleate + H2O  (cytosol)
   Genes: cce_3504 and cce_4582

10. 2 methylmaleate hydro lyase, EC 4.2.1.35
   2 Methylmaleate + H2O <=> D erythro 3 Methylmalate  (cytosol)
   Genes: cce_3504 and cce_4582

11. erythro methyl malate dehydrogenase, EC 1.1.1.85
   D erythro 3 Methylmalate + Nicotinamide adenine dinucleotide => 2 Oxobutanoate + CO2 + Nicotinamide adenine dinucleotide reduced  (cytosol)
   Genes: cce_3617

12. Isoleucyl tRNA synthetase, EC 6.1.1.5
   ATP + L Isoleucine + tRNAIle HOX => AMP + L Isoleucyl tRNAIle + Diphosphate  (cytosol)
   Genes: cce_4545

13. 3 isopropylmalate dehydrogenase, EC 1.1.1.85
   3 Carboxy 2 hydroxy 4 methylpentanoate + Nicotinamide adenine dinucleotide => 3 Carboxy 4 methyl 2 oxopentanoate + H+ + Nicotinamide adenine dinucleotide reduced  (cytosol)
   Genes: cce_3617

14. 2 Oxo 4 methyl 3 carboxypentanoate decarboxylation
   3 Carboxy 4 methyl 2 oxopentanoate + H+ => 4 Methyl 2 oxopentanoate + CO2  (cytosol)

15. 3 isopropylmalate dehydratase, EC 4.2.1.33
   3 Carboxy 2 hydroxy 4 methylpentanoate <=> 2 Isopropylmaleate + H2O  (cytosol)
   Genes: cce_3504 and cce_4582

16. ketol acid reductoisomerase 2 Aceto 2 hydroxybutanoate, EC 1.1.1.86
   S 2 Aceto 2 hydroxybutanoate + H+ + Nicotinamide adenine dinucleotide phosphate reduced => R 2 3 Dihydroxy 3 methylpentanoate + Nicotinamide adenine dinucleotide phosphate  (cytosol)
   Genes: cce_2120

17. Dihydroxy acid dehydratase 2 3 dihydroxy 3 methylpentanoate, EC 4.2.1.9
   R 2 3 Dihydroxy 3 methylpentanoate => S 3 Methyl 2 oxopentanoate + H2O  (cytosol)
   Genes: cce_4400

18. Leucyl tRNA synthetase, EC 6.1.1.4
   ATP + L Leucine + tRNALeu HOX => AMP + L Leucyl tRNALeu + Diphosphate  (cytosol)
   Genes: cce_4237

19. Valyl tRNA synthetase, EC 6.1.1.9
   ATP + tRNAVal HOX + L Valine => AMP + Diphosphate + L Valyl tRNAVal  (cytosol)
   Genes: cce_4258

Subsystem: Valine Leucine and Isoleucine Metabolism